Beta-alanine metabolism in Klebsiella sp M5al
Subsystem of AGORA2 Klebsiella sp M5al, a genome-scale metabolic model of Klebsiella sp M5al, version 2.01. It holds 4 reactions and 4 genes.
Reactions are grouped by the subsystem they have in other AGORA2 strains.

1. Aminobutyraldehyde Dehydrogenase (ABUTD), EC 1.2.1.-, 1.2.1.19, 1.2.1.3
   4-Aminobutanal + Water + Nicotinamide adenine dinucleotide → 4-Aminobutanoate + 2 proton + Nicotinamide adenine dinucleotide - reduced  (cytoplasm)
   Genes: Klebsiella_sp_M5al__.RAST.CDS.4398 or Klebsiella_sp_M5al__.RAST.CDS.2656 or Klebsiella_sp_M5al__.RAST.CDS.2664

2. 4-Aminobutyraldehyde:nad[c]+ oxidoreductase (ABUTR), EC 1.2.1.3
   4-Aminobutanal + Water + Nicotinamide adenine dinucleotide phosphate ⇌ 4-Aminobutanoate + 2 proton + Nicotinamide adenine dinucleotide phosphate - reduced  (cytoplasm)
   Genes: Klebsiella_sp_M5al__.RAST.CDS.4398

3. Aspartate 1-Decarboxylase (ASP1DC), EC 4.1.1.11, 4.1.1.15
   L-aspartate + proton → beta-alanine + Carbon dioxide  (cytoplasm)
   Genes: Klebsiella_sp_M5al__.RAST.CDS.969

4. Beta-Aminopropion Aldehyde:NAD+ Oxidoreductase (BAMPPALDOX)
   beta-Aminopropion aldehyde + Water + Nicotinamide adenine dinucleotide → beta-alanine + 2 proton + Nicotinamide adenine dinucleotide - reduced  (cytoplasm)
   Genes: Klebsiella_sp_M5al__.RAST.CDS.4398